Path2Models BMID000000140512: Synthesis and degradation of ketone bodies
Organism: Natrialba magadii (strain ATCC 43099 / DSM 3394 / NCIMB 2190 / MS3)
3 reactions and 7 genes.
The model assigns no subsystems; reactions are grouped by the KEGG pathway of their KEGG reaction, so a group may be only a fragment of its pathway. Arrows are two-way because the pipeline did not curate directions.

1. acetyl-CoA:acetoacetyl-CoA C-acetyltransferase (thioester-hydrolysing, carboxymethyl-forming), EC 2.3.3.10, 4.1.3.5
   H(+) + CoA + (3S)-3-hydroxy-3-methylglutaryl-CoA(5-) <=> acetoacetyl-CoA(4-) + H2O + acetyl-CoA(4-)  (intracellular)
   Genes: hmgB

2. Acetyl-CoA:acetyl-CoA C-acetyltransferase, EC 2.3.1.16, 2.3.1.9
   CoA + acetoacetyl-CoA(4-) <=> 2 acetyl-CoA(4-)  (intracellular)
   Genes: NMAG_RS02800 or NMAG_RS11890 or NMAG_RS16050 or NMAG_RS16490 or NMAG_RS19350

3. (R)-3-Hydroxybutanoate:NAD+ oxidoreductase, EC 1.1.1.30
   (R)-3-hydroxybutanoate + NAD(+) <=> H(+) + NADH(2-) + acetoacetate  (intracellular)
   Genes: NMAG_RS12430